Geobacter_metallireducens_GS-15_SEED_model (yw595/SEED): Sialic Acid Metabolism
Organism: Geobacter metallireducens
6 reactions and 6 genes.

1. Acetyl-CoA:D-glucosamine-1-phosphate N-acetyltransferase, EC 2.3.1.4
   Acetyl-CoA + D-Glucosamine1-phosphate → CoA + H+ + N-Acetyl-D-glucosamine1-phosphate  (cytosol)
   Genes: peg.166

2. UTP:N-acetyl-alpha-D-glucosamine-1-phosphate uridylyltransferase, EC 2.7.7.23
   UTP + N-Acetyl-D-glucosamine1-phosphate ⇌ PPi + UDP-N-acetylglucosamine  (cytosol)
   Genes: peg.166

3. UDP-N-acetyl-D-glucosamine 2-epimerase, EC 5.1.3.14
   UDP-N-acetylglucosamine ⇌ UDP-N-acetyl-D-mannosamine  (cytosol)
   Genes: (peg.1330) or (peg.1345)

4. N-Acetylneuraminate pyruvate-lyase (pyruvate-phosphorylating), EC 2.5.1.56
   H2O + Phosphoenolpyruvate + N-Acetyl-D-mannosamine → Phosphate + H+ + Neu5Ac  (cytosol)
   Genes: peg.483

5. CTP:N-acylneuraminate cytidylyltransferase, EC 2.7.7.43
   CTP + Neu5Ac → PPi + CMP-N-acetylneuraminate  (cytosol)
   Genes: peg.482

6. D-Glucosamine 1-phosphate 1,6-phosphomutase, EC 5.4.2.2
   D-Glucosamine1-phosphate ⇌ D-Glucosamine phosphate  (cytosol)
   Genes: peg.2149

Genes: peg.166, peg.1330, peg.1345, peg.483, peg.2149, peg.482